A KEGG organism pathway
Organism: Streptomyces sp. SAT1 (Prokaryotes > Bacteria > Actinomycetota > Streptomyces)
Derived from the reference map by orthology, which does not show that the pathway is active here.

Reaction sequence 1 (genes listed for only part of it):
1. D-Glucose 1-phosphate => dTDP-glucose. Reaction R02328. No gene is listed for this step.
2. dTDP-glucose => dTDP-4-oxo-6-deoxy-D-glucose. dTDP-glucose <=> dTDP-4-oxo-6-deoxy-D-glucose + H2O (R06513, EC 4.2.1.46). Catalysed by dTDP-glucose 4,6-dehydratase: A8713_25725.
3. dTDP-4-oxo-6-deoxy-D-glucose <=> dTDP-4-dehydro-beta-L-rhamnose (R06514, EC 5.1.3.13). Catalysed by dTDP-4-dehydrorhamnose 3,5-epimerase: A8713_24520.
4. dTDP-4-dehydro-beta-L-rhamnose => dTDP-6-deoxy-beta-L-talose. Reaction R10190 or R02776. No gene is listed for this step.

Compounds on the reference map, across all species:
D-Glucose 1-phosphate; dTDP-4-dehydro-beta-L-rhamnose; dTDP-glucose; dTDP-6-deoxy-beta-L-talose; dTDP-L-rhamnose; dTDP-4-amino-4,6-dideoxy-D-glucose; dTDP-D-glucuronate; dTDP-3,4-dioxo-2,6-dideoxy-D-glucose; dTDP-D-fucose; dTDP-4-dimethylamino-4,6-dideoxy-5-C-methyl-D-allose; dTDP-4-oxo-5-C-methyl-L-rhamnose; dTDP-4-amino-4,6-dideoxy-5-C-methyl-D-allose; dTDP-4-oxo-6-deoxy-D-glucose; dTDP-3-oxo-6-deoxy-D-glucose; dTDP-3-oxo-4,6-dideoxy-D-glucose; dTDP-3-amino-3,4,6-trideoxy-D-glucose; dTDP-D-desosamine; dTDP-6-deoxy-D-allose; dTDP-3-methyl-4-oxo-2,6-dideoxy-L-allose; dTDP-L-mycarose; Maltol; dTDP-L-megosamine; dTDP-L-olivose; dTDP-L-oleandrose; dTDP-4-oxo-2,6-dideoxy-D-glucose; dTDP-3-amino-3,6-dideoxy-D-glucose; dTDP-4-oxo-6-deoxy-D-allose; dTDP-4-oxo-2,6-dideoxy-L-mannose; dTDP-4-oxo-2,6-dideoxy-D-allose; dTDP-D-mycaminose; dTDP-3-amino-2,3,6-trideoxy-4-keto-D-glucose; dTDP-5-dimethyl-L-lyxose; dTDP-3-oxo-2,6-dideoxy-D-glucose; dTDP-2,6-dideoxy-D-kanosamine; dTDP-D-angolosamine; dTDP-4-oxo-2,3,6-trideoxy-D-glucose; dTDP-4-amino-2,3,4,6-tetradeoxy-D-glucose; dTDP-D-forosamine; dTDP-3-methyl-4-oxo-2,6-dideoxy-D-glucose; dTDP-3-amino-3,6-dideoxy-alpha-D-galactopyranose; dTDP-3-dimethylamino-3,6-dideoxy-alpha-D-galactopyranose; dTDP-3-dehydro-6-deoxy-alpha-D-galactopyranose; dTDP-3-acetamido-3,6-dideoxy-alpha-D-galactopyranose; dTDP-alpha-D-fucofuranose; dTDP-3-O-methyl-4-oxo-2,6-dideoxy-L-mannose; dTDP-3-N,N-dimethylamino-2,3,6-trideoxy-4-keto-D-glucose; dTDP-3-N,N-dimethylamino-4-oxo-2,3,6-trideoxy-L-allose; dTDP-4-hydroxyamino-4,6-dideoxy-alpha-D-glucose; dTDP-4-deoxy-4-thio-alpha-D-digitoxose; dTDP-3-O-methyl-beta-L-rhamnose; dTDP-4-oxo-alpha-D-xylose; dTDP-4-oxo-2-deoxy-alpha-D-pentos-2-ene; dTDP-4-oxo-2-deoxy-beta-L-xylose; dTDP-4-amino-2,4-dideoxy-beta-L-xylose; dTDP-4-methylamino-2,4-dideoxy-beta-L-xylose; dTDP-4-ethylamino-3-O-methyl-2,4-dideoxy-L-threo-pentopyranose; dTDP-3-methyl-4-oxo-alpha-D-ribopyranose; dTDP-madurosamine

This pathway is Polyketide sugar unit biosynthesis - Streptomyces sp. SAT1.
KEGG pathway strt00523
Class: Metabolism > Metabolism of terpenoids and polyketides

Related pathways:
  Novobiocin biosynthesis; Amino sugar and nucleotide sugar metabolism; Streptomycin biosynthesis; Biosynthesis of enediyne antibiotics
